Taurine and hypotaurine metabolism - Bacillus pumilus SH-B9
KEGG pathway bpus00430
Organism: Bacillus pumilus SH-B9 (Prokaryotes > Bacteria > Bacilli > Bacillus)
Projected from a reference pathway through KEGG orthologs, so not all of it need apply to this organism.
Class: Metabolism > Metabolism of other amino acids

Phosphate acetyltransferase-acetate kinase pathway, acetyl-CoA => acetate (module M00579, complete in this genome)
Step 1: Acetyl-CoA <=> Acetyl phosphate. Acetyl-CoA + Orthophosphate <=> CoA + Acetyl phosphate (R00230, EC 2.3.1.8). Catalysed by phosphate acetyltransferase: eutD (UP12_17580).
Step 2: Acetyl phosphate <=> Acetate. ATP + Acetate <=> ADP + Acetyl phosphate (R00315, EC 2.7.2.1). Catalysed by acetate kinase: UP12_13195.

Further reactions
  L-Glutamate => 2-Oxoglutarate. L-Glutamate + NAD+ + H2O <=> 2-Oxoglutarate + Ammonia + NADH + H+ (R00243, EC 1.4.1.2). Catalysed by glutamate dehydrogenase: UP12_10325.
  Taurine => 5-L-Glutamyl-taurine. (5-L-Glutamyl)-peptide + Taurine <=> Peptide + 5-L-Glutamyl-taurine (R01687, EC 2.3.2.2). Catalysed by gamma-glutamyltranspeptidase / glutathione hydrolase: UP12_06185.
  Taurine + Pyruvate <=> Sulfoacetaldehyde + L-Alanine (R05652, EC 2.6.1.77). Catalysed by taurine-pyruvate aminotransferase: UP12_04780.
  L-Alanine <=> Pyruvate. L-Alanine + NAD+ + H2O <=> Pyruvate + Ammonia + NADH + H+ (R00396, EC 1.4.1.1). Catalysed by alanine dehydrogenase: UP12_15080.

Modules complete in this genome
  Phosphate acetyltransferase-acetate kinase pathway, acetyl-CoA => acetate (M00579)
